SRR22360827_bin.14 (ParkinsonLab/Chicken_microbiome): peptidoglycan maturation (meso-diaminopimelate containing)
Organism: an organism or community that the file does not name
5 reactions and 1 gene.
The model file names no subsystems; reactions are grouped by the subsystem or pathway that their identifiers have in BiGG, VMH, KEGG or MetaCyc, so a group may be only a fragment of its pathway.

1. murein D,D-carboxypeptidase (murein5p5p) (periplasm), EC 3.4.16.4
   H2O + two linked disacharide pentapeptide murein units (uncrosslinked, middle of chain) <=> D-Alanine + two linked disacharide pentapeptide and tetrapeptide murein units (uncrosslinked, middle of chain)  (cytosol)
   Genes: k141_129512_209_2278

2. murein D,D-carboxypeptidase (murein5px4p) (periplasm), EC 3.4.16.4
   D-Alanine + two disacharide linked murein units, tetrapeptide corsslinked tetrapeptide (A2pm->D-ala) (middle of chain) => H2O + two disacharide linked murein units, pentapeptide crosslinked tetrapeptide (A2pm->D-ala) (middle of chain)  (cytosol)
   Genes: k141_129512_209_2278

3. murein D,D-carboxypeptidase (murein5px4px4p) (periplasm), EC 3.4.16.4
   D-Alanine + three disacharide linked murein units (tetrapeptide crosslinked tetrapeptide (A2pm->D-ala) & tetrapeptide corsslinked tetrapeptide (A2pm->D-ala)) (middle of chain) => H2O + three disacharide linked murein units (pentapeptide crosslinked tetrapeptide (A2pm->D-ala) tetrapeptide corsslinked tetrapeptide (A2pm->D-ala)) (middle of chain)  (cytosol)
   Genes: k141_129512_209_2278

4. murein D,D-carboxypeptidase (murein5p4p) (periplasm), EC 3.4.16.4
   H2O + two linked disacharide pentapeptide and tetrapeptide murein units (uncrosslinked, middle of chain) <=> D-Alanine + two linked disacharide tetrapeptide murein units (uncrosslinked, middle of chain)  (cytosol)
   Genes: k141_129512_209_2278

5. murein D,D-carboxypeptidase (murein5p3p) (periplasm), EC 3.4.16.4
   H2O + two linked disacharide pentapeptide and tripeptide murein units (uncrosslinked, middle of chain) <=> D-Alanine + two linked disacharide tetrapeptide and tripeptide murein units (uncrosslinked, middle of chain)  (cytosol)
   Genes: k141_129512_209_2278